Pathway: Teichoic acid biosynthesis - Salmonella enterica subsp. enterica serovar Bovismorbificans
KEGG pathway senb00552
Organism: Salmonella enterica subsp. enterica serovar Bovismorbificans (Prokaryotes > Bacteria > Enterobacteria > Salmonella)
Derived from the reference map by orthology, which does not show that the pathway is active here.
Class: Metabolism > Glycan biosynthesis and metabolism

Reactions:
  di-trans,poly-cis-Undecaprenyl diphosphate => di-trans,poly-cis-Undecaprenyl phosphate. di-trans,poly-cis-Undecaprenyl diphosphate + H2O <=> di-trans,poly-cis-Undecaprenyl phosphate + Orthophosphate (R05627, EC 3.6.1.27). Catalysed by undecaprenyl-diphosphatase: BN855_32850; undecaprenyl-diphosphatase: BN855_8460.
  UDP-N-acetyl-D-glucosamine + di-trans,poly-cis-Undecaprenyl phosphate => N-Acetyl-alpha-D-glucosaminyl-diphospho-ditrans,octacis-undecaprenol. UDP-N-acetyl-D-glucosamine + di-trans,poly-cis-Undecaprenyl phosphate <=> N-Acetyl-alpha-D-glucosaminyl-diphospho-ditrans,octacis-undecaprenol + UMP (R12859, EC 2.7.8.33). Catalysed by UDP-GlcNAc:undecaprenyl-phosphate/decaprenyl-phosphate GlcNAc-1-phosphate transferase: BN855_39960.
